NceranaeBRL01 (maureencarey/paradigm): Reactions with no subsystem
Organism: an organism or community that the file does not name
66 reactions and 19 genes.

1. Glutaredoxin reductase (GRXR), EC 1.8.4.2
   Glutaredoxin (oxidized) + 2 Reduced glutathione => Glutaredoxin (reduced) + Oxidized glutathione  (cytosol)
   Genes: NCER_101563-t26_1-p1

2. Inorganic pyrophosphatase (IDPmc)
   H2O + Diphosphate => 2 Phosphate  (cytosol)
   Genes: NCER_100598-t26_1-p1

3. CDP diacylglycerol  serine O phosphatidyltransferae  yeast specific  mitochondrial (CDPDGPm_SCc)
   0.01 CDPdiacylglycerol yeast specific + Glycerol 3-phosphate => CMP + H+ + 0.01 Phosphatidylglycerophosphate yeast specific  (cytosol)
   Genes: NCER_102025-t26_1-p1

4. Glycolate dehydrogenase (GCLDHc)
   Oxidized ferredoxin + Glycolate => Reduced ferredoxin + Glyoxylate  (cytosol)
   Genes: NCER_101557-t26_1-p1

5. Dolichyl phosphate mannose  protein mannosyltransferase  endoplasmic reticular (DOLPMMerc)
   Dolichyl phosphate D mannose => Dolichol phosphate C15H27O4P + H+ + Mannan  (cytosol)
   Genes: (NCER_100505-t26_1-p1 and NCER_100505-t26_1-p1) or NCER_100505-t26_1-p1

6. Fatty acyl ACP synthase  n C141ACP   mitochondrial (FAS141ACPmc)
   Dodecanoyl-ACP (n-C12:0ACP) + 4 H+ + Malonyl-[acyl-carrier protein] + 3 NADPH + O2 => Acyl carrier protein + CO2 + 3 H2O + 3 NADP+ + Cis-tetradec-7-enoyl-[acyl-carrier protein] (n-C14:1)  (cytosol)
   Genes: NCER_101810-t26_1-p1

7. Fatty acyl ACP synthase  n C181ACP   mitochondrial (FAS181ACPmc)
   4 H+ + Malonyl-[acyl-carrier protein] + 3 NADPH + O2 + Palmitoyl-ACP (n-C16:0ACP) => Acyl carrier protein + CO2 + 3 H2O + 3 NADP+ + Cis-octadec-11-enoyl-[acyl-carrier protein] (n-C18:1)  (cytosol)
   Genes: NCER_101810-t26_1-p1

8. Hexanoyl-CoA:acetyl-CoA C-acyltransferase (ACACT3c)
   3-Oxooctanoyl-CoA + CoA => Acetyl-CoA + Hexanoyl-CoA (n-C6:0CoA)  (cytosol)
   Genes: NCER_101355-t26_1-p1

9. Acetyl-CoA:glycine C-acetyltransferase (GLYATxc)
   Acetyl-CoA + Glycine => L-2-Amino-3-oxobutanoate + CoA + H+  (cytosol)
   Genes: NCER_100379-t26_1-p1

10. Deoxyhypusine synthase  cytosolicmitochondrial (DXHPScmc)
   H2O + Ubiquinone 6 + Spermidine => 1 3 Diaminopropane + 4-Aminobutanal + Ubiquinol 6  (cytosol)
   Genes: NCER_100851-t26_1-p1

11. ATP:GDP phosphotransferase, mitochondria (ATGDmc)
   ATP + GDP + H+ => ADP + GTP  (cytosol)
   Genes: NCER_101309-t26_1-p1

12. KATp (KATpc)
   3-Oxoacyl-CoA + CoA => Acetyl-CoA + Acyl-CoA  (cytosol)
   Genes: NCER_101355-t26_1-p1

13. Acetyl CoA C acetyltransferase  octanoyl CoA   peroxisomal (ACACT4pc)
   3-Oxodecanoyl-CoA + CoA => Acetyl-CoA + Octanoyl-CoA (n-C8:0CoA)  (cytosol)
   Genes: NCER_101355-t26_1-p1

14. Fatty acid oxidation  octanoyl CoA   peroxisomal (FAO80pc)
   3 CoA + 3 H2O + 3 NAD+ + 3 O2 + Octanoyl-CoA (n-C8:0CoA) => 4 Acetyl-CoA + 3 Hydrogen peroxide + 3 H+ + 3 NADH  (cytosol)
   Genes: NCER_101355-t26_1-p1

15. Fructose-bisphosphate aldolase, flagellar (FBAfc)
   Beta-D-Fructose 1,6-bisphosphate => Dihydroxyacetone phosphate + Glyceraldehyde 3-phosphate  (cytosol)
   Genes: NCER_100242-t26_1-p1

16. Sedoheptulose 1,7-bisphosphate D-glyceraldehyde-3-phosphate-lyase (FBA3hic)
   Dihydroxyacetone phosphate + D-Erythrose 4-phosphate => Sedoheptulose 1,7-bisphosphate  (cytosol)
   Genes: NCER_100242-t26_1-p1

17. Butanoyl-CoA:acetyl-CoA C-butanoyltransferase (ACACT2c)
   3-Oxohexanoyl-CoA + CoA => Acetyl-CoA + Butanoyl-CoA  (cytosol)
   Genes: NCER_101355-t26_1-p1

18. Fructose-bisphosphate aldolase, mitochondria (FBAmc)
   Beta-D-Fructose 1,6-bisphosphate => Dihydroxyacetone phosphate + Glyceraldehyde 3-phosphate  (cytosol)
   Genes: NCER_100242-t26_1-p1

19. ATP:dGDP phosphotransferase, mitochondria (ATDGDmc)
   ATP + DGDP + H+ => ADP + DGTP  (cytosol)
   Genes: NCER_101309-t26_1-p1

20. Fatty acid oxidation (FAO161p_evenc)
   7 CoA + 7 H2O + Hexadecenoyl-CoA (n-C16:1CoA) + 7 NAD+ + NADPH + 7 O2 => 8 Acetyl-CoA + 7 Hydrogen peroxide + 6 H+ + 7 NADH + NADP+  (cytosol)
   Genes: NCER_101355-t26_1-p1

21. 3-Hydroxy-2-methylpropanoate:NAD+ oxidoreductase (HMNOc)
   (S)-3-Hydroxyisobutyrate + NAD+ => H+ + (S)-Methylmalonate semialdehyde + NADH  (cytosol)
   Genes: NCER_102544-t26_1-p1

22. Fatty acyl ACP synthase  n C161ACP   mitochondrial (FAS161ACPmc)
   4 H+ + Malonyl-[acyl-carrier protein] + Myristoyl-ACP (n-C14:0ACP) + 3 NADPH + O2 => Acyl carrier protein + CO2 + 3 H2O + Cis-hexadec-9-enoyl-[acyl-carrier protein] (n-C16:1) + 3 NADP+  (cytosol)
   Genes: NCER_101810-t26_1-p1

23. Fructose-bisphosphate aldolase (FBAhc)
   Beta-D-Fructose 1,6-bisphosphate => Dihydroxyacetone phosphate + Glyceraldehyde 3-phosphate  (cytosol)
   Genes: NCER_100242-t26_1-p1

24. Pyruvate dehydrogenase (lipoamide), chloroplast irreversible (PDHam2hic)
   2-(alpha-Hydroxyethyl)thiamine diphosphate + Lipoamide => S-Acetyldihydrolipoamide + Thiamine diphosphate  (cytosol)
   Genes: NCER_100821-t26_1-p1 and NCER_101862-t26_1-p1

25. 3-methyl-2-oxobutanoate dehydrogenase, 4-Methyl-2-oxopentanoate transforming (MOD_4mopc)
   4-Methyl-2-oxopentanoate + H+ + Thiamine diphosphate => 3-Methyl-1-hydroxybutyl-ThPP + CO2  (cytosol)
   Genes: NCER_101862-t26_1-p1

26. 3-methyl-2-oxobutanoate dehydrogenase, 3-Methyl-1-hydroxybutyl-ThPP transforming (MOD_3mhtppc)
   3-Methyl-1-hydroxybutyl-ThPP + Lipoamide => S-(3-Methylbutanoyl)-dihydrolipoamide + Thiamine diphosphate  (cytosol)
   Genes: NCER_101862-t26_1-p1

27. 3-methyl-2-oxobutanoate dehydrogenase (MODc)
   3-Methyl-2-oxobutanoate + H+ + Thiamine diphosphate => 2-Methyl-1-hydroxypropyl-ThPP + CO2  (cytosol)
   Genes: NCER_101862-t26_1-p1

28. 3-methyl-2-oxobutanoate dehydrogenase, 2-Methyl-1-hydroxypropyl-ThPP transforming (MOD_2mhopc)
   2-Methyl-1-hydroxypropyl-ThPP + Lipoamide => S-(2-Methylpropanoyl)-dihydrolipoamide + Thiamine diphosphate  (cytosol)
   Genes: NCER_101862-t26_1-p1

29. 3-methyl-2-oxobutanoate dehydrogenase, 3-Methyl-2-oxopentanoate transforming (MOD_3mopc)
   (S)-3-Methyl-2-oxopentanoate + H+ + Thiamine diphosphate => 2-Methyl-1-hydroxybutyl-ThPP + CO2  (cytosol)
   Genes: NCER_101862-t26_1-p1

30. 3-methyl-2-oxobutanoate dehydrogenase, 2-Methyl-1-hydroxybutyl-ThPP transforming (MOD_2mbdhlc)
   2-Methyl-1-hydroxybutyl-ThPP + Lipoamide => S-(2-Methylbutanoyl)-dihydrolipoamide + Thiamine diphosphate  (cytosol)
   Genes: NCER_101862-t26_1-p1

31. Pyruvate dehydrogenase (lipoamide), mitochondrial irreversible (PDHam2mic)
   2-(alpha-Hydroxyethyl)thiamine diphosphate + Lipoamide => S-Acetyldihydrolipoamide + Thiamine diphosphate  (cytosol)
   Genes: (NCER_100821-t26_1-p1 and NCER_101862-t26_1-p1) or NCER_101862-t26_1-p1

32. Fatty acid oxidation (FAO141p_evenc)
   6 CoA + 6 H2O + 6 NAD+ + NADPH + 6 O2 + Tetradecenoyl-CoA (n-C14:1CoA) => 7 Acetyl-CoA + 6 Hydrogen peroxide + 5 H+ + 6 NADH + NADP+  (cytosol)
   Genes: NCER_101355-t26_1-p1

33. Fatty acid oxidation (FAO161p_oddc)
   7 CoA + 7 H2O + Hexadecenoyl-CoA (n-C16:1CoA) + 7 NAD+ + 6 O2 => 8 Acetyl-CoA + 6 Hydrogen peroxide + 7 H+ + 7 NADH  (cytosol)
   Genes: NCER_101355-t26_1-p1

34. Fatty acid oxidation (FAO181p_evenc)
   8 CoA + 8 H2O + 8 NAD+ + NADPH + 8 O2 + Octadecenoyl-CoA (n-C18:1CoA) => 9 Acetyl-CoA + 8 Hydrogen peroxide + 7 H+ + 8 NADH + NADP+  (cytosol)
   Genes: NCER_101355-t26_1-p1

35. Glycolipid 1 2 alpha D mannosyltransferase  Golgi apparatus (G12MT1gc)
   GDP-D-mannose + alpha D mannosyl 2 beta D mannosyl diacetylchitobiosyldiphosphodolichol => GDP + H+ + alpha D mannosyl 3 beta D mannosyl diacetylchitodiphosphodolichol  (cytosol)
   Genes: NCER_101962-t26_1-p1

36. Glycolipid 1 2 alpha D mannosyltransferase  Golgi apparatus (G12MT2gc)
   GDP-D-mannose + alpha D mannosyl 3 beta D mannosyl diacetylchitodiphosphodolichol => GDP + H+ + alpha D Mannosyl 4 beta D mannosyl diacetylchitobiosyldiphosphodolichol  (cytosol)
   Genes: NCER_101962-t26_1-p1

37. Fatty acid oxidation (FAO181p_oddc)
   8 CoA + 8 H2O + 8 NAD+ + 7 O2 + Octadecenoyl-CoA (n-C18:1CoA) => 9 Acetyl-CoA + 7 Hydrogen peroxide + 8 H+ + 8 NADH  (cytosol)
   Genes: NCER_101355-t26_1-p1

38. Fatty acid oxidation (FAO182p_evenevenc)
   8 CoA + 8 H2O + 8 NAD+ + 2 NADPH + 8 O2 + Octadecynoyl CoA n C182CoA => 9 Acetyl-CoA + 8 Hydrogen peroxide + 6 H+ + 8 NADH + 2 NADP+  (cytosol)
   Genes: NCER_101355-t26_1-p1

39. Fatty acid oxidation (FAO182p_evenoddc)
   8 CoA + 8 H2O + 8 NAD+ + NADPH + 7 O2 + Octadecynoyl CoA n C182CoA => 9 Acetyl-CoA + 7 Hydrogen peroxide + 7 H+ + 8 NADH + NADP+  (cytosol)
   Genes: NCER_101355-t26_1-p1

40. Fatty acid oxidation (FAO141p_oddc)
   6 CoA + 6 H2O + 6 NAD+ + 5 O2 + Tetradecenoyl-CoA (n-C14:1CoA) => 7 Acetyl-CoA + 5 Hydrogen peroxide + 6 H+ + 6 NADH  (cytosol)
   Genes: NCER_101355-t26_1-p1

41. Acetyl CoA C acyltransferase  decanoyl CoA   peroxisomal (ACACT5pc)
   3-Oxododecanoyl-CoA + CoA => Acetyl-CoA + Decanoyl-CoA (n-C10:0CoA)  (cytosol)
   Genes: NCER_101355-t26_1-p1

42. Acetyl CoA C acetyltransferase  dodecanoyl   peroxisomal (ACACT6pc)
   3-Oxotetradecanoyl-CoA + CoA => Acetyl-CoA + Dodecanoyl-CoA (n-C12:0CoA)  (cytosol)
   Genes: NCER_101355-t26_1-p1

43. Fatty acid oxidation (FAO182p_oddoddc)
   8 CoA + 8 H2O + 8 NAD+ + 6 O2 + Octadecynoyl CoA n C182CoA => 9 Acetyl-CoA + 6 Hydrogen peroxide + 8 H+ + 8 NADH  (cytosol)
   Genes: NCER_101355-t26_1-p1

44. Acetyl CoA acyltransferase  tetradecanoyl CoA   peroxisomal (ACACT7pc)
   3-Oxohexadecanoyl-CoA + CoA => Acetyl-CoA + Tetradecanoyl-CoA (n-C14:0CoA)  (cytosol)
   Genes: NCER_101355-t26_1-p1

45. Fatty acyl ACP synthase  n C182ACP   mitochondrial (FAS182ACPmc)
   5 H+ + Malonyl-[acyl-carrier protein] + 4 NADPH + 2 O2 + Palmitoyl-ACP (n-C16:0ACP) => Acyl carrier protein + CO2 + 5 H2O + 4 NADP+ + Octadecynoyl ACP n C182ACP  (cytosol)
   Genes: NCER_101810-t26_1-p1

46. Fatty acyl ACP synthase  n C80ACP   mitochondrial  lumped reaction (FAS80ACPm_Lc)
   Acetyl-ACP + 9 H+ + 3 Malonyl-[acyl-carrier protein] + 6 NADPH => 3 Acyl carrier protein + 3 CO2 + 3 H2O + 6 NADP+ + Octanoyl-ACP (n-C8:0ACP)  (cytosol)
   Genes: NCER_101810-t26_1-p1

47. Fatty acyl ACP synthase  n C100ACP   mitochondrial (FAS100ACPmc)
   3 H+ + Malonyl-[acyl-carrier protein] + 2 NADPH + Octanoyl-ACP (n-C8:0ACP) => Acyl carrier protein + CO2 + Decanoyl-ACP (n-C10:0ACP) + H2O + 2 NADP+  (cytosol)
   Genes: NCER_101810-t26_1-p1

48. Farnesyl pyrophosphate synthase, chloroplast (FPPShc)
   Geranyl diphosphate + Isopentenyl diphosphate => Farnesyl diphosphate + H+ + Diphosphate  (cytosol)
   Genes: NCER_101910-t26_1-p1

49. Phosphoethanolamine lipid IVa transport via vector periplasm to extracellular (ENLIPIDAt1exc)
   Periplasmic lipid A binding protein + 1' Phosphoethanolamin lipidIVa => 1' Phosphoethanolamin lipidIVa  (extracellular space)
   Genes: NCER_100318-t26_1-p1

50. Heme O monooxygenase  mitochondrial (HEMEOMOmc)
   Heme O C49H56FeN4O5 + NADH + O2 => H2O + Heme A C49H55FeN4O6 + NAD+  (cytosol)
   Genes: NCER_101557-t26_1-p1

51. Acetyl CoA acyltransferase  tetracosanoyl CoA   peroxisomal (ACACT9pc)
   3 Oxohexacosyl CoA + CoA => Acetyl-CoA + Tetracosanoyl CoA n C240CoA  (cytosol)
   Genes: NCER_101355-t26_1-p1

52. Fatty acid oxidation  tetradecansoyl CoA   peroxisomal (FAO240pc)
   3 CoA + 3 H2O + 3 NAD+ + 3 O2 + Tetracosanoyl CoA n C240CoA => 3 Acetyl-CoA + 3 Hydrogen peroxide + 3 H+ + 3 NADH + Stearoyl-CoA (n-C18:0CoA)  (cytosol)
   Genes: NCER_101355-t26_1-p1

53. Methionine adenosyltransferase, mitochondria (MATmc)
   ATP + H2O + L-Methionine => S-Adenosyl-L-methionine + H+ + Phosphate + Diphosphate  (cytosol)
   Genes: NCER_100321-t26_1-p1

54. OHPHM6n (OHPHM6nc)
   2-Octaprenyl-6-hydroxyphenol (5 repeating units) + S-Adenosyl-L-methionine => 2-Octaprenyl-6-methoxyphenol (5 repeating units) + S-Adenosyl-L-homocysteine + H+  (cytosol)
   Genes: NCER_100912-t26_1-p1

55. Inorganic diphosphatase (IDPhc)
   H2O + Diphosphate => 2 Phosphate  (cytosol)
   Genes: NCER_100598-t26_1-p1

56. generic_biomass
   0.1364 L-Alanine + 0.1349 L-Arginine + 0.6245 L-Asparagine + 0.2994 L-Aspartate + 60.01 ATP + 0.0674 L-Cysteine + 0.1353 L-Glutamine + 0.3505 L-Glutamate + 0.1827 Glycine + 0.1063 L-Histidine + 0.3566 L-Isoleucine + 0.3405 L-Leucine + 0.5124 L-Lysine + 0.1019 L-Methionine + 0.1823 L-Phenylalanine + 0.1085 L-Proline + 0.3055 L-Serine + 0.2045 L-Threonine + 0.02095 L-Tryptophan + 0.1379 L-Tyrosine + 0.203 L-Valine => 59.81 ADP + biomass + 59.81 H+ + 59.806 Phosphate  (cytosol)

57. protein aggregate reaction for biomass (protein_biomass)
   0.1364 L-Alanyl-tRNA(Ala) + 0.1349 L-Arginyl-tRNA(Arg) + 0.6245 L-Asparaginyl-tRNA(Asn) + 0.2994 asptrna + 0.0674 L-Cysteinyl-tRNA(Cys) + 0.1 N Formylmethionyl tRNA + 0.1353 L-Glutaminyl-tRNA(Gln) + 0.3505 L-Glutamyl-tRNA(Glu) + 0.1827 Glycyl-tRNA(Gly) + 0.1063 L-Histidyl-tRNA(His) + 0.3566 L-Isoleucyl-tRNA(Ile) + 0.3405 L-Leucyl-tRNA(Leu) + 0.5124 L-Lysine-tRNA (Lys) + 0.1019 L-Methionyl-tRNA (Met) + 0.1823 L-Phenylalanyl-tRNA(Phe) + 0.1085 L-Prolyl-tRNA(Pro) + 0.3055 L-Seryl-tRNA(Ser) + 0.2045 L-Threonyl-tRNA(Thr) + 0.02095 L-Tryptophanyl-tRNA(Trp) + 0.1379 L-Tyrosyl-tRNA(Tyr) + 0.203 L-Valyl-tRNA(Val) => protein  (cytosol)

58. dgl_prod4
   1 2 Diacyl sn glycerol ditetradec 7 enoyl n C141 => diacyl - phosphatidylglycerol (total)  (cytosol)

59. lipid aggregate reaction for biomass (lipid_biomass)
   0.2 acyl - phosphatidylglycerol (total) + 4 diacyl - phosphatidylglycerol (total) + 35 Phosphatidylcholine (total) + 18 Phosphatidylethanolamine (total) + 1.5 Phosphatidylglycerol (total) + 4.25 Phosphatidylinositol (total) + 0.519 holesterol + 14 Sphingomyelin (generic) + 1.5 triacylglycerols (total) => lipid  (cytosol)

60. dgl_prod8
   1 2 Diacyl sn glycerol dioctadec 11 enoyl n C181 => diacyl - phosphatidylglycerol (total)  (cytosol)

61. dgl_prod3
   1 2 Diacyl sn glycerol ditetradecanoyl n C140 => diacyl - phosphatidylglycerol (total)  (cytosol)

62. dgl_prod7
   1 2 Diacyl sn glycerol dioctadecanoyl n C180 => diacyl - phosphatidylglycerol (total)  (cytosol)

63. dgl_prod2
   1 2 Diacyl sn glycerol didodecanoyl n C120 => diacyl - phosphatidylglycerol (total)  (cytosol)

64. dgl_prod6
   1 2 Diacyl sn glycerol dihexadec 9 enoyl n C161 => diacyl - phosphatidylglycerol (total)  (cytosol)

65. dgl_prod1
   diacylglycerols (total) => diacyl - phosphatidylglycerol (total)  (cytosol)

66. dgl_prod5
   1 2 Diacyl sn glycerol dihexadecanoyl n C160 => diacyl - phosphatidylglycerol (total)  (cytosol)